AGORA2 Escherichia coli STEC S1191: genome-scale metabolic model of Escherichia coli STEC S1191 (version 2.01)
AGORA2 reconstructs the metabolism of human-associated microbes: drafts from KBase/ModelSEED refined with the DEMETER pipeline (Heinken et al. 2023, PMID 36658342).

The model has 3188 reactions, 2610 metabolites and 911 genes. Metabolites by compartment: cytosol 1498, extracellular space 556, periplasm 556.

Subsystems (reactions, genes):
- Transport, periplasmatic: 1146, 0
- Exchange/demand reaction: 578, 106
- Glycerophospholipid metabolism: 190, 29
- Drug metabolism: 184, 3
- Fatty acid synthesis: 127, 10
- Nucleotide interconversion: 77, 48
- Arginine and proline metabolism: 36, 37
- Cell wall biosynthesis: 36, 23
- Reactions with no subsystem: 36, 11
- Glycolysis/gluconeogenesis: 33, 41
- Lipopolysaccharide biosynthesis: 30, 24
- Valine, leucine, and isoleucine metabolism: 29, 29
- Ubiquinone and other terpenoid-quinone biosynthesis: 27, 17
- Phenylalanine metabolism: 27, 28
- Pentose phosphate pathway: 25, 19
- Folate metabolism: 24, 19
- Citric acid cycle: 23, 31
- Pyruvate metabolism: 23, 33
- Pyrimidine synthesis: 23, 17
- Glycine, serine, alanine, and threonine metabolism: 21, 25
- Methionine and cysteine metabolism: 20, 21
- Vitamin B12 metabolism: 20, 11
- Starch and sucrose metabolism: 20, 14
- Peptide metabolism: 18, 8
- NAD metabolism: 18, 16
- Fructose and mannose metabolism: 18, 18
- Biotin metabolism: 17, 9
- Tyrosine metabolism: 16, 15
- Pentose and glucuronate interconversions: 16, 16
- Terpenoid backbone biosynthesis: 16, 9
- Glyoxylate and dicarboxylate metabolism: 16, 24
- Lysine metabolism: 15, 12
- Purine catabolism: 15, 17
- Vitamin B6 metabolism: 14, 15
- Thiamine metabolism: 14, 14
- Vitamin B2 metabolism: 14, 13
- Aminosugar metabolism: 13, 12
- Purine synthesis: 13, 11
- CoA synthesis: 12, 10
- Histidine metabolism: 12, 10
- Pyrimidine catabolism: 12, 7
- Propanoate metabolism: 11, 13
- Tryptophan metabolism: 11, 13
- Glutamate metabolism: 10, 15
- Fatty acid oxidation: 10, 8
- Alanine and aspartate metabolism: 10, 12
- Butanoate metabolism: 9, 10
- Heme synthesis: 9, 8
- Glutathione metabolism: 8, 13
- Sulfur metabolism: 8, 10
- Galactose metabolism: 8, 8
- Urea cycle: 7, 10
- Ascorbate and aldarate metabolism: 6, 4
- Nitrogen metabolism: 6, 3
- Unassigned: 5, 3
- Nucleotide salvage pathway: 4, 4
- Others: 4, 4
- Cholesterol metabolism: 4, 3
- Bile acid metabolism: 3, 0
- Tetrahydrobiopterin metabolism: 3, 2
- Plant polysaccharide degradation: 3, 1
- Inositol phosphate metabolism: 3, 1
- ROS detoxification: 3, 6
- Aminobenzoate degradation: 2, 3
- Beta-alanine metabolism: 2, 2
- Biosynthesis of siderophore group nonribosomal peptides: 2, 2
- Nucleotide sugar metabolism: 2, 5
- tRNA Charging: 2, 2
- Carbon fixation pathways in prokaryotes: 1, 2
- Benzoate degradation: 1, 0
- Transport, extracellular: 1, 0
- Heparan sulfate degradation: 1, 2
- Miscellaneous: 1, 2
- Squalene and cholesterol synthesis: 1, 1
- Oxidative phosphorylation: 1, 1
- Selenoamino acid metabolism: 1, 1
- Naphthalene degradation: 1, 3